Lactobacillus plantarum strain DSM 2601 (Tjmoutinho/Lactobacillus): Streptomycin biosynthesis
Organism: Lactiplantibacillus plantarum
3 reactions and 4 genes.
The model file names no subsystems; reactions are grouped by the subsystem or pathway that their identifiers have in BiGG, VMH, KEGG or MetaCyc, so a group may be only a fragment of its pathway.

1. 1D-myo-Inositol 3-phosphate phosphohydrolase, EC 3.1.3.25
   H2O + Inositol 3-phosphate -> Phosphate + L-Inositol  (cytosol)
   Genes: 1590_._345_._peg_._617

2. ATP:streptomycin 6-phosphotransferase, EC 2.7.1.72
   ATP + Streptomycin <-> ADP + Streptomycin 6-phosphate  (cytosol)
   Genes: 1590_._345_._peg_._1743 or 1590_._345_._peg_._909

3. ATP:D-glucose 6-phosphotransferase, EC 2.7.1.1, 2.7.1.2
   ATP + D-Glucose <-> ADP + H+ + D-glucose-6-phosphate  (cytosol)
   Genes: 1590_._345_._peg_._111

Genes: 1590_._345_._peg_._617, 1590_._345_._peg_._1743, 1590_._345_._peg_._909, 1590_._345_._peg_._111